# Ubiquinone and other terpenoid-quinone biosynthesis - Burkholderia thailandensis H0587
KEGG pathway btz00130
Organism: Burkholderia thailandensis H0587 (Prokaryotes > Bacteria > Betaproteobacteria > Burkholderia)
The steps and any description are KEGG's general ones. This genome's genes are matched to them by orthology.
Class: Metabolism > Metabolism of cofactors and vitamins

[Ubiquinone biosynthesis, prokaryotes, chorismate (+ polyprenyl-PP) => ubiquinol (module M00117, complete in this genome)]
Step 1: Chorismate <=> 4-Hydroxybenzoate. 4-Hydroxybenzoate + Pyruvate <=> Chorismate (R01302, EC 4.1.3.40). Catalysed by chorismate lyase: BTL_2684.
Step 2: 4-Hydroxybenzoate + all-trans-Polyprenyl diphosphate => 4-Hydroxy-3-polyprenylbenzoate. all-trans-Polyprenyl diphosphate + 4-Hydroxybenzoate <=> 4-Hydroxy-3-polyprenylbenzoate + Diphosphate (R05000, EC 2.5.1.39). Catalysed by 4-hydroxybenzoate polyprenyltransferase: ubiA (BTL_978).
Step 3: 4-Hydroxy-3-polyprenylbenzoate => 2-Polyprenylphenol. 2-Polyprenylphenol + CO2 <=> 4-Hydroxy-3-polyprenylbenzoate (R04985, EC 4.1.1.98). Catalysed by 4-hydroxy-3-polyprenylbenzoate decarboxylase: ubiD (BTL_1205); flavin prenyltransferase: BTL_733.
Step 4: 2-Polyprenylphenol => 2-Polyprenyl-6-hydroxyphenol. 2-Polyprenylphenol + NADPH + H+ + Oxygen <=> 2-Polyprenyl-6-hydroxyphenol + NADP+ + H2O (R08768, EC 1.14.13.240). Catalysed by 2-polyprenylphenol 6-hydroxylase: BTL_749.
Step 5: 2-Polyprenyl-6-hydroxyphenol => 2-Polyprenyl-6-methoxyphenol. 2-Polyprenyl-6-hydroxyphenol + S-Adenosyl-L-methionine <=> 2-Polyprenyl-6-methoxyphenol + S-Adenosyl-L-homocysteine (R08769, EC 2.1.1.222). Catalysed by 2-polyprenyl-6-hydroxyphenyl methylase / 3-demethylubiquinone-9 3-methyltransferase: ubiG (BTL_1323).
Step 6: 2-Polyprenyl-6-methoxyphenol => 2-Methoxy-6-all-trans-polyprenyl-1,4-benzoquinol. 2-Polyprenyl-6-methoxyphenol + Oxygen <=> 2-Methoxy-6-all-trans-polyprenyl-1,4-benzoquinol + H2O (R12658, EC 1.14.13.-). Catalysed by 2-octaprenyl-6-methoxyphenol hydroxylase: BTL_946.
Step 7: 2-Methoxy-6-all-trans-polyprenyl-1,4-benzoquinol => 5-Methoxy-2-methyl-3-(all-trans-polyprenyl)benzene-1,4-diol. S-Adenosyl-L-methionine + 2-Methoxy-6-all-trans-polyprenyl-1,4-benzoquinol <=> S-Adenosyl-L-homocysteine + 5-Methoxy-2-methyl-3-(all-trans-polyprenyl)benzene-1,4-diol (R09737, EC 2.1.1.201). Catalysed by demethylmenaquinone methyltransferase / 2-methoxy-6-polyprenyl-1,4-benzoquinol methylase: BTL_3146.
Step 8: 5-Methoxy-2-methyl-3-(all-trans-polyprenyl)benzene-1,4-diol => 3-Demethylubiquinol. 5-Methoxy-2-methyl-3-(all-trans-polyprenyl)benzene-1,4-diol + Reduced acceptor + Oxygen <=> 3-Demethylubiquinol + Acceptor + H2O (R12067, EC 1.14.99.60). Catalysed by 3-demethoxyubiquinol 3-hydroxylase: BTL_779.
Step 9: 3-Demethylubiquinol => Ubiquinol. S-Adenosyl-L-methionine + 3-Demethylubiquinol <=> S-Adenosyl-L-homocysteine + Ubiquinol (R12657, EC 2.1.1.64). Catalysed by 2-polyprenyl-6-hydroxyphenyl methylase / 3-demethylubiquinone-9 3-methyltransferase: ubiG.

[Ubiquinone biosynthesis, O2-independent, prokaryotes, chorismate (+ polyprenyl-PP) => ubiquinol (module M00989, complete in this genome)]
Step 1: Chorismate <=> 4-Hydroxybenzoate. Reaction R01302 (BTL_2684), as in step 1 of module M00117.
Step 2: 4-Hydroxybenzoate + all-trans-Polyprenyl diphosphate => 4-Hydroxy-3-polyprenylbenzoate. Reaction R05000 (ubiA), as in step 2 of module M00117.
Step 3: 4-Hydroxy-3-polyprenylbenzoate => 2-Polyprenylphenol. Reaction R04985 (ubiD, BTL_733), as in step 3 of module M00117.
Step 4: 2-Polyprenylphenol => 2-Polyprenyl-6-hydroxyphenol. 2-Polyprenylphenol + Prephenate + Acceptor <=> 2-Polyprenyl-6-hydroxyphenol + Phenylpyruvate + CO2 + Reduced acceptor (R13439, EC 1.97.1.15). Catalysed by 2-(all-trans-polyprenyl)phenol 6-hydroxylase (prephenate) UbiU: BTL_1495; 2-(all-trans-polyprenyl)phenol 6-hydroxylase (prephenate) UbiV: BTL_1496.
Step 5: 2-Polyprenyl-6-hydroxyphenol => 2-Polyprenyl-6-methoxyphenol. Reaction R08769 (ubiG), as in step 5 of module M00117.
Step 6: 2-Polyprenyl-6-methoxyphenol => 2-Methoxy-6-all-trans-polyprenyl-1,4-benzoquinol. 2-Polyprenyl-6-methoxyphenol + Prephenate + Acceptor <=> 2-Methoxy-6-all-trans-polyprenyl-1,4-benzoquinol + Phenylpyruvate + CO2 + Reduced acceptor (R13440, EC 1.97.1.15). Catalysed by 2-(all-trans-polyprenyl)phenol 6-hydroxylase (prephenate) UbiU: BTL_1495; 2-(all-trans-polyprenyl)phenol 6-hydroxylase (prephenate) UbiV: BTL_1496.
Step 7: 2-Methoxy-6-all-trans-polyprenyl-1,4-benzoquinol => 5-Methoxy-2-methyl-3-(all-trans-polyprenyl)benzene-1,4-diol. Reaction R09737 (BTL_3146), as in step 7 of module M00117.
Step 8: 5-Methoxy-2-methyl-3-(all-trans-polyprenyl)benzene-1,4-diol => 3-Demethylubiquinol. 5-Methoxy-2-methyl-3-(all-trans-polyprenyl)benzene-1,4-diol + Prephenate + Acceptor <=> 3-Demethylubiquinol + Phenylpyruvate + CO2 + Reduced acceptor (R13441, EC 1.97.1.15). Catalysed by 2-(all-trans-polyprenyl)phenol 6-hydroxylase (prephenate) UbiU: BTL_1495; 2-(all-trans-polyprenyl)phenol 6-hydroxylase (prephenate) UbiV: BTL_1496.
Step 9: 3-Demethylubiquinol => Ubiquinol. Reaction R12657 (ubiG), as in step 9 of module M00117.

[Further reactions]
* Chorismate <=> Isochorismate (R01717, EC 5.4.4.2). Catalysed by salicylate biosynthesis isochorismate synthase: BTL_4603.
* Demethylmenaquinol => Menaquinol. Demethylmenaquinol + S-Adenosyl-L-methionine <=> Menaquinol + S-Adenosyl-L-homocysteine (R09736, EC 2.1.1.163). Catalysed by demethylmenaquinone methyltransferase / 2-methoxy-6-polyprenyl-1,4-benzoquinol methylase: BTL_3146.
* Phylloquinone => Phylloquinol. Phylloquinone + NADH + H+ <=> Phylloquinol + NAD+ (R03816, EC 1.6.5.2). Catalysed by NAD(P)H dehydrogenase (quinone): wrbA (BTL_2288), BTL_536.
* Links 2-Polyprenyl-3-methyl-6-methoxy-1,4-benzoquinone and 2-Polyprenyl-3-methyl-5-hydroxy-6-methoxy-1,4-benzoquinone. 2-Polyprenyl-3-methyl-6-methoxy-1,4-benzoquinone + Reduced acceptor + Oxygen <=> 2-Polyprenyl-3-methyl-5-hydroxy-6-methoxy-1,4-benzoquinone + Acceptor + H2O (R08775, EC 1.14.13.-). Catalysed by 3-demethoxyubiquinol 3-hydroxylase: BTL_779.
* Menaquinone => Menaquinol. Menaquinone + H+ + NADH <=> Menaquinol + NAD+ (R02964, EC 1.6.5.2). Catalysed by NAD(P)H dehydrogenase (quinone): wrbA, BTL_536.
* 3-(4-Hydroxyphenyl)pyruvate => Homogentisate. 3-(4-Hydroxyphenyl)pyruvate + Oxygen <=> Homogentisate + CO2 (R02521, EC 1.13.11.27). Catalysed by 4-hydroxyphenylpyruvate dioxygenase: BTL_3953, hppD (BTL_542).
* 2-Polyprenyl-6-methoxyphenol + Oxygen <=> 2-Polyprenyl-6-methoxy-1,4-benzoquinone + H2O (R08773, EC 1.14.13.-). Catalysed by 2-octaprenyl-6-methoxyphenol hydroxylase: BTL_946.
* 2-Polyprenyl-6-methoxy-1,4-benzoquinone + S-Adenosyl-L-methionine <=> 2-Polyprenyl-3-methyl-6-methoxy-1,4-benzoquinone + S-Adenosyl-L-homocysteine (R08774). Catalysed by demethylmenaquinone methyltransferase / 2-methoxy-6-polyprenyl-1,4-benzoquinol methylase: BTL_3146.

[Other genes on the map]
* BTL_1497: SCP-2 sterol transfer family protein [K24843]

[Modules complete in this genome]
* Ubiquinone biosynthesis, prokaryotes, chorismate (+ polyprenyl-PP) => ubiquinol (M00117)
* Ubiquinone biosynthesis, O2-independent, prokaryotes, chorismate (+ polyprenyl-PP) => ubiquinol (M00989)
